485.9947 (emmamglass/PATHGENN): Aminobenzoate degradation
Organism: Neisseria gonorrhoeae
4 reactions and 4 genes.
The model file names no subsystems; reactions are grouped by the subsystem or pathway that their identifiers have in BiGG, VMH, KEGG or MetaCyc, so a group may be only a fragment of its pathway.
The model names genes by KEGG entries, such as ngo:NGO2140. These are probably homologs, not this organism's own genes.

1. 4-Hydroxybenzoate Carboxy-Lyase (Phenol-Forming), EC 4.1.1.61
   4-Hydroxybenzoate + H+ => Phenol + CO2  (cytosol)
   Genes: ngo:NGO2140

2. Acylamide aminohydrolase, EC 3.5.1.4
   Benzamide + H2O => Benzoate + NH3  (cytosol)
   Genes: vei:Veis_0353

3. Nitrile aminohydrolase, EC 3.5.5.1
   Cyanobenzene + 2 H2O <=> NH3 + Benzoate  (cytosol)
   Genes: pse:NH8B_1273

4. vanillin:NAD oxidoreductase, EC 1.2.1.67
   Vanillin + H2O + NAD <=> Vanillate + NADH + 2 H+  (cytosol)
   Genes: pstg:E8M01_18255

Genes: ngo:NGO2140, vei:Veis_0353, pse:NH8B_1273, pstg:E8M01_18255